Vibrio_parahaemolyticus_RIMD_2210633_SEED_model (yw595/SEED): Reactions with no subsystem (part 2 of 4)
Organism: Vibrio parahaemolyticus RIMD 2210633
677 reactions and 384 genes.

177. Phospholipase A2 (phosphatidate, n-C18:0) (periplasm) (rxn09149), EC 3.1.1.4
   H2O + 1,2-dioctadecanoyl-sn-glycerol 3-phosphate <=> H+ + ocdca + 1-octadecanoyl-sn-glycerol 3-phosphate  (cytosol)
   Genes: (peg.3868) or (peg.4948)

178. fatty-acid--CoA ligase (octadecanoate) (rxn09449), EC 6.2.1.3
   ATP + CoA + H+ + ocdca => PPi + AMP + strcoa  (cytosol)
   Genes: (peg.1730) or (peg.1964) or (peg.351) or (peg.4232) or (peg.4994) or (peg.870)

179. stearoyl-1-acylglycerol-3-phosphate O-acyltransferase (rxn10213), EC 2.3.1.51
   strcoa + 1-octadecanoyl-sn-glycerol 3-phosphate => CoA + 1,2-dioctadecanoyl-sn-glycerol 3-phosphate  (cytosol)
   Genes: peg.2657

180. CDP-diacylglycerol synthetase (n-C18:0) (rxn08311), EC 2.7.7.41
   CTP + 1,2-dioctadecanoyl-sn-glycerol 3-phosphate <=> PPi + CDP-1,2-dioctadecanoylglycerol  (cytosol)
   Genes: peg.2313

181. Phosphatidylserine syntase (n-C18:0) (rxn09210), EC 2.7.8.8
   L-Serine + CDP-1,2-dioctadecanoylglycerol => CMP + H+ + phosphatidylserine dioctadecanoyl  (cytosol)
   Genes: peg.2934

182. Phosphatidylserine decarboxylase (n-C18:0) (rxn09202), EC 4.1.1.65
   2 H+ + phosphatidylserine dioctadecanoyl <=> CO2 + phosphatidylethanolamine dioctadecanoyl  (cytosol)
   Genes: peg.2825

183. Phospholipase A1 (phosphatidylethanolamine, n-C18:0) (periplasm) (rxn09135), EC 3.1.1.32
   H2O + phosphatidylethanolamine dioctadecanoyl <=> H+ + ocdca + 2-Acyl-sn-glycero-3-phosphoethanolamine (n-C18:0)  (cytosol)
   Genes: (peg.3868) or (peg.4948)

184. Phospholipase A1 (phosphatidate, n-C18:0) (periplasm) (rxn09128), EC 3.1.1.32
   H2O + 1,2-dioctadecanoyl-sn-glycerol 3-phosphate <=> H+ + ocdca + 2-octadecanoyl-sn-glycerol 3-phosphate  (cytosol)
   Genes: (peg.3868) or (peg.4948)

185. Phospholipase A1 (phosphatidylglycerol, n-C18:0) (periplasm) (rxn09142), EC 3.1.1.32
   H2O + Phosphatidylglycerol dioctadecanoyl <=> H+ + ocdca + 2-Acyl-sn-glycero-3-phosphoglycerol octadecanoyl  (cytosol)
   Genes: (peg.3868) or (peg.4948)

186. Lysophospholipase L2 (2-acylglycerophosphotidate, n-C18:0) (rxn08822), EC 3.1.1.5
   H2O + 2-octadecanoyl-sn-glycerol 3-phosphate <=> H+ + Glycerol-3-phosphate + ocdca  (cytosol)
   Genes: peg.2974

187. glycerol-3-phosphate acyltransferase (C14:0) (rxn08547), EC 2.3.1.15
   Glycerol-3-phosphate + Myristoyl-ACP => ACP + 1-tetradecanoyl-sn-glycerol 3-phosphate  (cytosol)
   Genes: (peg.2947) or (peg.410 and peg.4910)

188. 2-methylpropionyl-CoA:[acyl-carrier-protein] transferase (rxn05408), EC 2.3.1.0
   Isobutyryl-CoA + ACP <=> CoA + isobutyryl-ACP  (cytosol)
   Genes: peg.2055

189. 2-methylpropionyl-ACP:malonyl-[acyl-carrier-protein] C-acyltransferase (decarboxylating) (rxn05409), EC 2.3.1.0
   H+ + Malonyl-acyl-carrierprotein- + isobutyryl-ACP => CO2 + ACP + 4-methyl-3-oxo-pentanoyl-ACP  (cytosol)
   Genes: peg.2052 and peg.2056

190. 3-methylbutanoyl-CoA:[acyl-carrier-protein] transferase (rxn05383), EC 2.3.1.0
   Isovaleryl-CoA + ACP <=> CoA + isovaleryl-ACP  (cytosol)
   Genes: peg.2055

191. 3-methylbutanoyl-ACP:malonyl-[acyl-carrier-protein] C-acyltransferase (decarboxylating) (rxn05384), EC 2.3.1.0
   H+ + Malonyl-acyl-carrierprotein- + isovaleryl-ACP => CO2 + ACP + 5-methyl-3-oxo-hexanoyl-ACP  (cytosol)
   Genes: peg.2052 and peg.2056

192. 14-methyl-pentadecanoyl-ACP:[acyl-carrier-protein] transferase (rxn05456), EC 2.3.1.0
   CoA + 14-methyl-pentadecanoyl-ACP <=> fa6coa + ACP  (cytosol)
   Genes: peg.2055

193. isohexadecanoyl-1-acylglycerol-3-phosphate O-acyltransferase (rxn10219), EC 2.3.1.51
   fa6coa + 1-isohexadecanoyl-sn-glycerol 3-phosphate => CoA + 1,2-diisohexadecanoyl-sn-glycerol 3-phosphate  (cytosol)
   Genes: peg.2657

194. isohexadecanoyl-phosphatidate cytidylyltransferase (rxn10225), EC 2.7.7.41
   CTP + 1,2-diisohexadecanoyl-sn-glycerol 3-phosphate <=> PPi + CDP-1,2-diisohexadecanoylglycerol  (cytosol)
   Genes: peg.2313

195. isohexadecanoyl-CDPdiacylglycerol:sn-glycerol-3-phosphate 3-phosphatidyltransferase (rxn10264), EC 2.7.8.5
   Glycerol-3-phosphate + CDP-1,2-diisohexadecanoylglycerol <=> CMP + Diisohexadecanoylphosphatidylglycerophosphate  (cytosol)
   Genes: peg.1943

196. isohexadecanoyl-Phosphatidylglycerophosphate phosphohydrolase (rxn10270), EC 3.1.3.27
   H2O + Diisohexadecanoylphosphatidylglycerophosphate => Phosphate + H+ + Diisohexadecanoylphosphatidylglycerol  (cytosol)
   Genes: peg.685

197. isohexadecanoyl-CDPdiacylglycerol-serine O-phosphatidyltransferase (rxn10231), EC 2.7.8.8
   L-Serine + CDP-1,2-diisohexadecanoylglycerol => CMP + H+ + Diisohexadecanoylphosphatidylserine  (cytosol)
   Genes: peg.2934

198. isohexadecanoyl-phosphatidylserine decarboxylase (rxn10237), EC 4.1.1.65
   2 H+ + Diisohexadecanoylphosphatidylserine <=> CO2 + Diisohexadecanoylphosphatidylethanolamine  (cytosol)
   Genes: peg.2825

199. isohexadecanoyl-Diacylglycerol kinase (rxn10258), EC 2.7.1.107
   ATP + 1,2-Diisohexadecanoyl-sn-glycerol <=> ADP + 1,2-diisohexadecanoyl-sn-glycerol 3-phosphate  (cytosol)
   Genes: (peg.195) or (peg.4359)

200. isohexadecanoyl-glycerol-3-phosphate O-acyltransferase (rxn10210), EC 2.3.1.15
   Glycerol-3-phosphate + fa6coa => CoA + 1-isohexadecanoyl-sn-glycerol 3-phosphate  (cytosol)
   Genes: (peg.2947) or (peg.410 and peg.4910)

201. 12-methyl-tridecanoyl-ACP:[acyl-carrier-protein] transferase (rxn05455), EC 2.3.1.0
   CoA + 12-methyl-tridecanoyl-ACP <=> fa1coa + ACP  (cytosol)
   Genes: peg.2055

202. isotetradecanoyl-glycerol-3-phosphate O-acyltransferase (rxn10207), EC 2.3.1.15
   Glycerol-3-phosphate + fa1coa => CoA + 1-isotetradecanoyl-sn-glycerol 3-phosphate  (cytosol)
   Genes: (peg.2947) or (peg.410 and peg.4910)

203. isotetradecanoyl-1-acylglycerol-3-phosphate O-acyltransferase (rxn10216), EC 2.3.1.51
   fa1coa + 1-isotetradecanoyl-sn-glycerol 3-phosphate => CoA + 1,2-diisotetradecanoyl-sn-glycerol 3-phosphate  (cytosol)
   Genes: peg.2657

204. isotetradecanoyl-Diacylglycerol kinase (rxn10255), EC 2.7.1.107
   ATP + 1,2-Diisotetradecanoyl-sn-glycerol <=> ADP + 1,2-diisotetradecanoyl-sn-glycerol 3-phosphate  (cytosol)
   Genes: (peg.195) or (peg.4359)

205. isotetradecanoyl-phosphatidate cytidylyltransferase (rxn10222), EC 2.7.7.41
   CTP + 1,2-diisotetradecanoyl-sn-glycerol 3-phosphate <=> PPi + CDP-1,2-diisotetradecanoylglycerol  (cytosol)
   Genes: peg.2313

206. isotetradecanoyl-CDPdiacylglycerol:sn-glycerol-3-phosphate 3-phosphatidyltransferase (rxn10261), EC 2.7.8.5
   Glycerol-3-phosphate + CDP-1,2-diisotetradecanoylglycerol <=> CMP + Diisotetradecanoylphosphatidylglycerophosphate  (cytosol)
   Genes: peg.1943

207. isotetradecanoyl-Phosphatidylglycerophosphate phosphohydrolase (rxn10267), EC 3.1.3.27
   H2O + Diisotetradecanoylphosphatidylglycerophosphate => Phosphate + H+ + Diisotetradecanoylphosphatidylglycerol  (cytosol)
   Genes: peg.685

208. isotetradecanoyl-CDPdiacylglycerol-serine O-phosphatidyltransferase (rxn10228), EC 2.7.8.8
   L-Serine + CDP-1,2-diisotetradecanoylglycerol => CMP + H+ + Diisotetradecanoylphosphatidylserine  (cytosol)
   Genes: peg.2934

209. isotetradecanoyl-phosphatidylserine decarboxylase (rxn10234), EC 4.1.1.65
   2 H+ + Diisotetradecanoylphosphatidylserine <=> CO2 + Diisotetradecanoylphosphatidylethanolamine  (cytosol)
   Genes: peg.2825

210. hexadecanoyl-ACP:[acyl-carrier-protein] transferase (rxn05458), EC 2.3.1.2
   CoA + hexadecanoyl-acp <=> Palmitoyl-CoA + ACP  (cytosol)
   Genes: peg.2055

211. palmitoyl-glycerol-3-phosphate O-acyltransferase (rxn10202), EC 2.3.1.15
   Glycerol-3-phosphate + Palmitoyl-CoA => CoA + 1-hexadecanoyl-sn-glycerol 3-phosphate  (cytosol)
   Genes: (peg.2947) or (peg.410 and peg.4910)

212. Phospholipase A2 (phosphatidate, n-C16:0) (periplasm) (rxn09147), EC 3.1.1.4
   H2O + 1,2-dihexadecanoyl-sn-glycerol 3-phosphate <=> H+ + Palmitate + 1-hexadecanoyl-sn-glycerol 3-phosphate  (cytosol)
   Genes: (peg.3868) or (peg.4948)

213. Phospholipase A1 (phosphatidylglycerol, n-C16:0) (periplasm) (rxn09140), EC 3.1.1.32
   H2O + Phosphatidylglycerol dihexadecanoyl <=> H+ + Palmitate + 2-Acyl-sn-glycero-3-phosphoglycerol hexadecanoyl  (cytosol)
   Genes: (peg.3868) or (peg.4948)

214. Lysophospholipase L1 (2-acylglycerophosphoglycerol, n-C16:0) (periplasm) (rxn08813), EC 3.1.1.5
   H2O + 1-Acyl-sn-glycero-3-phosphoglycerol hexadecanoyl <=> H+ + Palmitate + Glycerophosphoglycerol  (cytosol)
   Genes: peg.2974

215. Phospholipase A2 (phosphatidylglycerol, n-C16:0) (periplasm) (rxn09161), EC 3.1.1.4
   H2O + Phosphatidylglycerol dihexadecanoyl <=> H+ + Palmitate + 1-Acyl-sn-glycero-3-phosphoglycerol hexadecanoyl  (cytosol)
   Genes: (peg.3868) or (peg.4948)

216. Phospholipase A2 (phosphatidylethanolamine, n-C16:0) (periplasm) (rxn09154), EC 3.1.1.4
   H2O + phosphatidylethanolamine dihexadecanoyl <=> H+ + Palmitate + 1-Acyl-sn-glycero-3-phosphoethanolamine hexadecanoyl  (cytosol)
   Genes: (peg.3868) or (peg.4948)

217. Lysophospholipase L2 (2-acylglycerophosphotidate, n-C16:0) (rxn08820), EC 3.1.1.5
   H2O + 2-hexadecanoyl-sn-glycerol 3-phosphate <=> H+ + Glycerol-3-phosphate + Palmitate  (cytosol)
   Genes: peg.2974

218. Lysophospholipase L2 (2-acylglycerophosphotidate, n-C14:0) (rxn08818), EC 3.1.1.5
   H2O + 2-tetradecanoyl-sn-glycerol 3-phosphate <=> H+ + Glycerol-3-phosphate + Myristic acid  (cytosol)
   Genes: peg.2974

219. isopentadecanoyl-glycerol-3-phosphate O-acyltransferase (rxn10208), EC 2.3.1.15
   Glycerol-3-phosphate + fa3coa => CoA + 1-isopentadecanoyl-sn-glycerol 3-phosphate  (cytosol)
   Genes: (peg.2947) or (peg.410 and peg.4910)

220. isopentadecanoyl-1-acylglycerol-3-phosphate O-acyltransferase (rxn10217), EC 2.3.1.51
   fa3coa + 1-isopentadecanoyl-sn-glycerol 3-phosphate => CoA + 1,2-diisopentadecanoyl-sn-glycerol 3-phosphate  (cytosol)
   Genes: peg.2657

221. isopentadecanoyl-phosphatidate cytidylyltransferase (rxn10223), EC 2.7.7.41
   CTP + 1,2-diisopentadecanoyl-sn-glycerol 3-phosphate <=> PPi + CDP-1,2-diisopentadecanoylglycerol  (cytosol)
   Genes: peg.2313

222. isopentadecanoyl-CDPdiacylglycerol:sn-glycerol-3-phosphate 3-phosphatidyltransferase (rxn10262), EC 2.7.8.5
   Glycerol-3-phosphate + CDP-1,2-diisopentadecanoylglycerol <=> CMP + Diisopentadecanoylphosphatidylglycerophosphate  (cytosol)
   Genes: peg.1943

223. isopentadecanoyl-Phosphatidylglycerophosphate phosphohydrolase (rxn10268), EC 3.1.3.27
   H2O + Diisopentadecanoylphosphatidylglycerophosphate => Phosphate + H+ + Diisopentadecanoylphosphatidylglycerol  (cytosol)
   Genes: peg.685

224. isopentadecanoyl-CDPdiacylglycerol-serine O-phosphatidyltransferase (rxn10229), EC 2.7.8.8
   L-Serine + CDP-1,2-diisopentadecanoylglycerol => CMP + H+ + Diisopentadecanoylphosphatidylserine  (cytosol)
   Genes: peg.2934

225. isopentadecanoyl-phosphatidylserine decarboxylase (rxn10235), EC 4.1.1.65
   2 H+ + Diisopentadecanoylphosphatidylserine <=> CO2 + Diisopentadecanoylphosphatidylethanolamine  (cytosol)
   Genes: peg.2825

226. isopentadecanoyl-Diacylglycerol kinase (rxn10256), EC 2.7.1.107
   ATP + 1,2-Diisopentadecanoyl-sn-glycerol <=> ADP + 1,2-diisopentadecanoyl-sn-glycerol 3-phosphate  (cytosol)
   Genes: (peg.195) or (peg.4359)

227. glycerol-3-phosphate dehydrogenase (ubiquinone-8) (rxn08556), EC 1.1.5.3, 1.1.99.5
   Glycerol-3-phosphate + Ubiquinone-8 => Glycerone-phosphate + Ubiquinol-8  (cytosol)
   Genes: peg.2388

228. Phosphatidylglycerol synthase (n-C12:0) (rxn09108), EC 2.7.8.5
   Glycerol-3-phosphate + CDP-1,2-didodecanoylglycerol <=> CMP + Phosphatidylglycerophosphate didodecanoyl  (cytosol)
   Genes: peg.1943

229. phosphatidylglycerol phosphate phosphatase (n-C14:0) (rxn09101), EC 3.1.3.27
   H2O + Phosphatidylglycerophosphate didodecanoyl => Phosphate + H+ + Phosphatidylglycerol didodecanoyl  (cytosol)
   Genes: peg.685

230. Phospholipase A1 (phosphatidylglycerol, n-C12:0) (periplasm) (rxn09137), EC 3.1.1.32
   H2O + Phosphatidylglycerol didodecanoyl <=> H+ + ddca + 2-Acyl-sn-glycero-3-phosphoglycerol dodecanoyl  (cytosol)
   Genes: (peg.3868) or (peg.4948)

231. Phospholipase A1 (phosphatidylethanolamine, n-C12:0) (periplasm) (rxn09130), EC 3.1.1.32
   H2O + phosphatidylethanolamine didodecanoyl <=> H+ + ddca + 2-Acyl-sn-glycero-3-phosphoethanolamine dodecanoyl  (cytosol)
   Genes: (peg.3868) or (peg.4948)

232. Lysophospholipase L1 (2-acylglycerophosphoglycerol, n-C12:0) (periplasm) (rxn08810), EC 3.1.1.5
   H2O + 1-Acyl-sn-glycero-3-phosphoglycerol dodecanoyl <=> H+ + ddca + Glycerophosphoglycerol  (cytosol)
   Genes: peg.2974

233. Lysophospholipase L1 (2-acylglycerophosphoethanolamine, n-C12:0) (periplasm) (rxn08803), EC 3.1.1.5
   H2O + 1-Acyl-sn-glycero-3-phosphoethanolamine dodecanoyl <=> H+ + Glycerophosphoethanolamine + ddca  (cytosol)
   Genes: peg.2974

234. Lysophospholipase L2 (2-acylglycerophosphoethanolamine, n-C16:1) (rxn08842), EC 3.1.1.5
   H2O + 2-Acyl-sn-glycero-3-phosphoethanolamine hexadec-9-enoyl <=> H+ + Glycerophosphoethanolamine + hexadecenoate  (cytosol)
   Genes: peg.2974

235. Lysophospholipase L1 (2-acylglycerophosphoethanolamine, n-C16:1) (periplasm) (rxn08807), EC 3.1.1.5
   H2O + 1-Acyl-sn-glycero-3-phosphoethanolamine hexadec-9-enoyl <=> H+ + Glycerophosphoethanolamine + hexadecenoate  (cytosol)
   Genes: peg.2974

236. Lysophospholipase L1 (2-acylglycerophosphoethanolamine, n-C18:1) (periplasm) (rxn08809), EC 3.1.1.5
   H2O + L-2-Lysophosphatidylethanolamine <=> H+ + Glycerophosphoethanolamine + octadecenoate  (cytosol)
   Genes: peg.2974

237. Lysophospholipase L2 (2-acylglycerophosphoethanolamine, n-C18:1) (rxn08844), EC 3.1.1.5
   H2O + 2-Acyl-sn-glycero-3-phosphoethanolamine octadec-11-enoyl <=> H+ + Glycerophosphoethanolamine + octadecenoate  (cytosol)
   Genes: peg.2974

238. Lysophospholipase L1 (2-acylglycerophosphoethanolamine, n-C14:1) (periplasm) (rxn08805), EC 3.1.1.5
   H2O + 1-Acyl-sn-glycero-3-phosphoethanolamine tetradec-7-enoyl <=> H+ + Glycerophosphoethanolamine + tetradecenoate  (cytosol)
   Genes: peg.2974

239. Lysophospholipase L2 (2-acylglycerophosphoethanolamine, n-C14:1) (rxn08840), EC 3.1.1.5
   H2O + 2-Acyl-sn-glycero-3-phosphoethanolamine tetradec-7-enoyl <=> H+ + Glycerophosphoethanolamine + tetradecenoate  (cytosol)
   Genes: peg.2974

240. Lysophospholipase L1 (2-acylglycerophosphoethanolamine, n-C16:0) (periplasm) (rxn08806), EC 3.1.1.5
   H2O + 1-Acyl-sn-glycero-3-phosphoethanolamine hexadecanoyl <=> H+ + Palmitate + Glycerophosphoethanolamine  (cytosol)
   Genes: peg.2974

241. Lysophospholipase L2 (2-acylglycerophosphoethanolamine, n-C16:0) (rxn08841), EC 3.1.1.5
   H2O + 2-Acyl-sn-glycero-3-phosphoethanolamine (n-C16:0) <=> H+ + Palmitate + Glycerophosphoethanolamine  (cytosol)
   Genes: peg.2974

242. Hexadecanoate transport via proton symport (rxn10162)
   H+ [extracellular] + Palmitate [extracellular] <=> H+ [cytosol] + Palmitate [cytosol]
   Genes: (peg.2212 and peg.2213) or (peg.3302) or (peg.3940)

243. Phospholipase A1 (phosphatidylethanolamine, n-C16:0) (periplasm) (rxn09133), EC 3.1.1.32
   H2O + phosphatidylethanolamine dihexadecanoyl <=> H+ + Palmitate + 2-Acyl-sn-glycero-3-phosphoethanolamine (n-C16:0)  (cytosol)
   Genes: (peg.3868) or (peg.4948)

244. Lysophospholipase L1 (2-acylglycerophosphotidate, n-C16:0) (periplasm) (rxn08799), EC 3.1.1.5
   H2O + 1-hexadecanoyl-sn-glycerol 3-phosphate <=> H+ + Glycerol-3-phosphate + Palmitate  (cytosol)
   Genes: peg.2974

245. anteisoheptadecanoyl-glycerol-3-phosphate O-acyltransferase (rxn10206), EC 2.3.1.15
   Glycerol-3-phosphate + fa12coa => CoA + 1-anteisoheptadecanoyl-sn-glycerol 3-phosphate  (cytosol)
   Genes: (peg.2947) or (peg.410 and peg.4910)

246. anteisoheptadecanoyl-1-acylglycerol-3-phosphate O-acyltransferase (rxn10215), EC 2.3.1.51
   fa12coa + 1-anteisoheptadecanoyl-sn-glycerol 3-phosphate => CoA + 1,2-dianteisoheptadecanoyl-sn-glycerol 3-phosphate  (cytosol)
   Genes: peg.2657

247. anteisoheptadecanoyl-phosphatidate cytidylyltransferase (rxn10221), EC 2.7.7.41
   CTP + 1,2-dianteisoheptadecanoyl-sn-glycerol 3-phosphate <=> PPi + CDP-1,2-dianteisoheptadecanoylglycerol  (cytosol)
   Genes: peg.2313

248. anteisoheptadecanoyl-CDPdiacylglycerol-serine O-phosphatidyltransferase (rxn10227), EC 2.7.8.8
   L-Serine + CDP-1,2-dianteisoheptadecanoylglycerol => CMP + H+ + Dianteisoheptadecanoylphosphatidylserine  (cytosol)
   Genes: peg.2934

249. anteisoheptadecanoyl-phosphatidylserine decarboxylase (rxn10233), EC 4.1.1.65
   2 H+ + Dianteisoheptadecanoylphosphatidylserine <=> CO2 + Dianteisoheptadecanoylphosphatidylethanolamine  (cytosol)
   Genes: peg.2825

250. anteisoheptadecanoyl-CDPdiacylglycerol:sn-glycerol-3-phosphate 3-phosphatidyltransferase (rxn10260), EC 2.7.8.5
   Glycerol-3-phosphate + CDP-1,2-dianteisoheptadecanoylglycerol <=> CMP + Dianteisoheptadecanoylphosphatidylglycerophosphate  (cytosol)
   Genes: peg.1943

251. anteisoheptadecanoyl-Phosphatidylglycerophosphate phosphohydrolase (rxn10266), EC 3.1.3.27
   H2O + Dianteisoheptadecanoylphosphatidylglycerophosphate => Phosphate + H+ + Dianteisoheptadecanoylphosphatidylglycerol  (cytosol)
   Genes: peg.685

252. anteisoheptadecanoyl-cardiolipin synthase (rxn10338)
   2 Dianteisoheptadecanoylphosphatidylglycerol <=> Glycerol + Anteisoheptadecanoylcardiolipin (B. subtilis)  (cytosol)
   Genes: (peg.1183) or (peg.3421)

253. anteisopentadecanoyl-cardiolipin synthase (rxn10341)
   2 Dianteisopentadecanoylphosphatidylglycerol <=> Glycerol + Anteisopentadecanoylcardiolipin (B. subtilis)  (cytosol)
   Genes: (peg.1183) or (peg.3421)

254. stearoyl-cardiolipin synthase (rxn10336)
   2 Phosphatidylglycerol dioctadecanoyl <=> Glycerol + Stearoylcardiolipin (B. subtilis)  (cytosol)
   Genes: (peg.1183) or (peg.3421)

255. glycerol transport in/out via diffusion reversible (rxn05581)
   Glycerol [cytosol] <=> Glycerol [extracellular]
   Genes: peg.2385

256. myristoyl-cardiolipin synthase (rxn10335)
   2 Phosphatidylglycerol ditetradecanoyl <=> Glycerol + Myristoylcardiolipin (B. subtilis)  (cytosol)
   Genes: (peg.1183) or (peg.3421)

257. anteisoheptadecanoyl-Diacylglycerol kinase (rxn10254), EC 2.7.1.107
   ATP + 1,2-Dianteisoheptadecanoyl-sn-glycerol <=> ADP + 1,2-dianteisoheptadecanoyl-sn-glycerol 3-phosphate  (cytosol)
   Genes: (peg.195) or (peg.4359)

258. Lysophospholipase L1 (2-acylglycerophosphotidate, n-C12:0) (periplasm) (rxn08796), EC 3.1.1.5
   H2O + 1-dodecanoyl-sn-glycerol 3-phosphate <=> H+ + Glycerol-3-phosphate + ddca  (cytosol)
   Genes: peg.2974

259. myristoyl-glycerol-3-phosphate O-acyltransferase (rxn10203), EC 2.3.1.15
   Glycerol-3-phosphate + Myristoyl-CoA => CoA + 1-tetradecanoyl-sn-glycerol 3-phosphate  (cytosol)
   Genes: (peg.2947) or (peg.410 and peg.4910)

260. Phospholipase A2 (phosphatidate, n-C14:0) (periplasm) (rxn09145), EC 3.1.1.4
   H2O + 1,2-ditetradecanoyl-sn-glycerol 3-phosphate <=> H+ + Myristic acid + 1-tetradecanoyl-sn-glycerol 3-phosphate  (cytosol)
   Genes: (peg.3868) or (peg.4948)

261. Phospholipase A2 (phosphatidylglycerol, n-C14:0) (periplasm) (rxn09159), EC 3.1.1.4
   H2O + Phosphatidylglycerol ditetradecanoyl <=> H+ + Myristic acid + 1-Acyl-sn-glycero-3-phosphoglycerol tetradecanoyl  (cytosol)
   Genes: (peg.3868) or (peg.4948)

262. fatty-acid--CoA ligase (tetradecanoate) (rxn05736), EC 6.2.1.3
   ATP + CoA + H+ + Myristic acid => PPi + AMP + Myristoyl-CoA  (cytosol)
   Genes: (peg.1730) or (peg.1964) or (peg.351) or (peg.4232) or (peg.4994) or (peg.870)

263. myristoyl-1-acylglycerol-3-phosphate O-acyltransferase (rxn10212), EC 2.3.1.51
   Myristoyl-CoA + 1-tetradecanoyl-sn-glycerol 3-phosphate => CoA + 1,2-ditetradecanoyl-sn-glycerol 3-phosphate  (cytosol)
   Genes: peg.2657

264. CDP-diacylglycerol synthetase (n-C14:0) (rxn08307), EC 2.7.7.41
   CTP + 1,2-ditetradecanoyl-sn-glycerol 3-phosphate <=> PPi + CDP-1,2-ditetradecanoylglycerol  (cytosol)
   Genes: peg.2313

265. Phosphatidylserine syntase (n-C14:0) (rxn09206), EC 2.7.8.8
   L-Serine + CDP-1,2-ditetradecanoylglycerol => CMP + H+ + phosphatidylserine ditetradecanoyl  (cytosol)
   Genes: peg.2934

266. Phosphatidylserine decarboxylase (n-C14:0) (rxn09198), EC 4.1.1.65
   2 H+ + phosphatidylserine ditetradecanoyl <=> CO2 + phosphatidylethanolamine ditetradecanoyl  (cytosol)
   Genes: peg.2825

267. Phospholipase A2 (phosphatidylethanolamine, n-C14:0) (periplasm) (rxn09152), EC 3.1.1.4
   H2O + phosphatidylethanolamine ditetradecanoyl <=> H+ + Myristic acid + 1-Acyl-sn-glycero-3-phosphoethanolamine tetradecanoyl  (cytosol)
   Genes: (peg.3868) or (peg.4948)

268. Lysophospholipase L1 (2-acylglycerophosphoglycerol, n-C14:0) (periplasm) (rxn08811), EC 3.1.1.5
   H2O + 1-Acyl-sn-glycero-3-phosphoglycerol tetradecanoyl <=> H+ + Glycerophosphoglycerol + Myristic acid  (cytosol)
   Genes: peg.2974

269. Lysophospholipase L2 (2-acylglycerophosphoglycerol, n-C18:1) (rxn08851), EC 3.1.1.5
   H2O + 2-Acyl-sn-glycero-3-phosphoglycerol octadec-11-enoyl <=> H+ + Glycerophosphoglycerol + octadecenoate  (cytosol)
   Genes: peg.2974

270. Lysophospholipase L1 (2-acylglycerophosphoglycerol, n-C16:1) (periplasm) (rxn08814), EC 3.1.1.5
   H2O + 1-Acyl-sn-glycero-3-phosphoglycerol hexadec-9-enoyl <=> H+ + Glycerophosphoglycerol + hexadecenoate  (cytosol)
   Genes: peg.2974

271. Lysophospholipase L1 (2-acylglycerophosphoglycerol, n-C18:1) (periplasm) (rxn08816), EC 3.1.1.5
   H2O + 1-Acyl-sn-glycero-3-phosphoglycerol octadec-11-enoyl <=> H+ + Glycerophosphoglycerol + octadecenoate  (cytosol)
   Genes: peg.2974

272. Lysophospholipase L2 (2-acylglycerophosphoglycerol, n-C12:0) (rxn08845), EC 3.1.1.5
   H2O + 2-Acyl-sn-glycero-3-phosphoglycerol dodecanoyl <=> H+ + ddca + Glycerophosphoglycerol  (cytosol)
   Genes: peg.2974

273. Phospholipase A2 (phosphatidylethanolamine, n-C12:0) (periplasm) (rxn09151), EC 3.1.1.4
   H2O + phosphatidylethanolamine didodecanoyl <=> H+ + ddca + 1-Acyl-sn-glycero-3-phosphoethanolamine dodecanoyl  (cytosol)
   Genes: (peg.3868) or (peg.4948)

274. Phospholipase A1 (phosphatidate, n-C12:0) (periplasm) (rxn09123), EC 3.1.1.32
   H2O + 1,2-didodecanoyl-sn-glycerol 3-phosphate <=> H+ + ddca + 2-dodecanoyl-sn-glycerol 3-phosphate  (cytosol)
   Genes: (peg.3868) or (peg.4948)

275. Lysophospholipase L2 (2-acylglycerophosphotidate, n-C12:0) (rxn08817), EC 3.1.1.5
   H2O + 2-dodecanoyl-sn-glycerol 3-phosphate <=> H+ + Glycerol-3-phosphate + ddca  (cytosol)
   Genes: peg.2974

276. glycerol-3-phosphate acyltransferase (C16:0) (rxn08549), EC 2.3.1.15
   Glycerol-3-phosphate + Palmitoyl-ACP => ACP + 1-hexadecanoyl-sn-glycerol 3-phosphate  (cytosol)
   Genes: (peg.2947) or (peg.410 and peg.4910)

277. 13-methyl-tetra-decanoyl-ACP:[acyl-carrier-protein] transferase (rxn05453), EC 2.3.1.0
   CoA + 13-methyl-tetra-decanoyl-ACP <=> fa3coa + ACP  (cytosol)
   Genes: peg.2055

278. 12-methyl-tetra-decanoyl-ACP:[acyl-carrier-protein] transferase (rxn05451), EC 2.3.1.0
   CoA + 12-methyl-tetra-decanoyl-ACP <=> fa4coa + ACP  (cytosol)
   Genes: peg.2055

279. anteisopentadecanoyl-glycerol-3-phosphate O-acyltransferase (rxn10209), EC 2.3.1.15
   Glycerol-3-phosphate + fa4coa => CoA + 1-anteisopentadecanoyl-sn-glycerol 3-phosphate  (cytosol)
   Genes: (peg.2947) or (peg.410 and peg.4910)

280. anteisopentadecanoyl-1-acylglycerol-3-phosphate O-acyltransferase (rxn10218), EC 2.3.1.51
   fa4coa + 1-anteisopentadecanoyl-sn-glycerol 3-phosphate => CoA + 1,2-dianteisopentadecanoyl-sn-glycerol 3-phosphate  (cytosol)
   Genes: peg.2657

281. anteisopentadecanoyl-Diacylglycerol kinase (rxn10257), EC 2.7.1.107
   ATP + 1,2-Dianteisopentadecanoyl-sn-glycerol <=> ADP + 1,2-dianteisopentadecanoyl-sn-glycerol 3-phosphate  (cytosol)
   Genes: (peg.195) or (peg.4359)

282. anteisopentadecanoyl-phosphatidate cytidylyltransferase (rxn10224), EC 2.7.7.41
   CTP + 1,2-dianteisopentadecanoyl-sn-glycerol 3-phosphate <=> PPi + CDP-1,2-dianteisopentadecanoylglycerol  (cytosol)
   Genes: peg.2313

283. anteisopentadecanoyl-CDPdiacylglycerol-serine O-phosphatidyltransferase (rxn10230), EC 2.7.8.8
   L-Serine + CDP-1,2-dianteisopentadecanoylglycerol => CMP + H+ + Dianteisopentadecanoylphosphatidylserine  (cytosol)
   Genes: peg.2934

284. anteisopentadecanoyl-phosphatidylserine decarboxylase (rxn10236), EC 4.1.1.65
   2 H+ + Dianteisopentadecanoylphosphatidylserine <=> CO2 + Dianteisopentadecanoylphosphatidylethanolamine  (cytosol)
   Genes: peg.2825

285. anteisopentadecanoyl-CDPdiacylglycerol:sn-glycerol-3-phosphate 3-phosphatidyltransferase (rxn10263), EC 2.7.8.5
   Glycerol-3-phosphate + CDP-1,2-dianteisopentadecanoylglycerol <=> CMP + Dianteisopentadecanoylphosphatidylglycerophosphate  (cytosol)
   Genes: peg.1943

286. anteisopentadecanoyl-Phosphatidylglycerophosphate phosphohydrolase (rxn10269), EC 3.1.3.27
   H2O + Dianteisopentadecanoylphosphatidylglycerophosphate => Phosphate + H+ + Dianteisopentadecanoylphosphatidylglycerol  (cytosol)
   Genes: peg.685

287. 2-methylbutanoyl-CoA:[acyl-carrier-protein] transferase (rxn05358), EC 2.3.1.0
   2-Methylbutyryl-CoA + ACP <=> CoA + 2-methylbutyryl-ACP  (cytosol)
   Genes: peg.2055

288. 4-methyl-3-oxo-hexanoyl-ACP:malonyl-[acyl-carrier-protein] C-acyltransferase (decarboxylating) (rxn05359), EC 2.3.1.0
   H+ + Malonyl-acyl-carrierprotein- + 2-methylbutyryl-ACP => CO2 + ACP + 4-methyl-3-oxo-hexanoyl-ACP  (cytosol)
   Genes: peg.2052 and peg.2056

289. tetradecanoyl-ACP:[acyl-carrier-protein] transferase (rxn05457), EC 2.3.1.1
   CoA + Myristoyl-ACP <=> Myristoyl-CoA + ACP  (cytosol)
   Genes: peg.2055

290. 14-methyl-hexa-decanoyl-ACP:[acyl-carrier-protein] transferase (rxn05452), EC 2.3.1.0
   CoA + 14-methyl-hexa-decanoyl-ACP <=> fa12coa + ACP  (cytosol)
   Genes: peg.2055

291. 15-methyl-hexa-decanoyl-ACP:[acyl-carrier-protein] transferase (rxn05454), EC 2.3.1.0
   CoA + 15-methyl-hexa-decanoyl-ACP <=> fa11coa + ACP  (cytosol)
   Genes: peg.2055

292. isoheptadecanoyl-glycerol-3-phosphate O-acyltransferase (rxn10205), EC 2.3.1.15
   Glycerol-3-phosphate + fa11coa => CoA + 1-isoheptadecanoyl-sn-glycerol 3-phosphate  (cytosol)
   Genes: (peg.2947) or (peg.410 and peg.4910)

293. stearyl-ACP:[acyl-carrier-protein] transferase (rxn05459), EC 2.3.1.3
   CoA + Octodecanoyl-ACP <=> strcoa + ACP  (cytosol)
   Genes: peg.2055

294. stearoyl-glycerol-3-phosphate O-acyltransferase (rxn10204), EC 2.3.1.15
   Glycerol-3-phosphate + strcoa => CoA + 1-octadecanoyl-sn-glycerol 3-phosphate  (cytosol)
   Genes: (peg.2947) or (peg.410 and peg.4910)

295. Lysophospholipase L1 (2-acylglycerophosphotidate, n-C18:0) (periplasm) (rxn08801), EC 3.1.1.5
   H2O + 1-octadecanoyl-sn-glycerol 3-phosphate <=> H+ + Glycerol-3-phosphate + ocdca  (cytosol)
   Genes: peg.2974

296. Phosphatidylglycerol synthase (n-C16:0) (rxn09111), EC 2.7.8.5
   Glycerol-3-phosphate + CDP-1,2-dihexadecanoylglycerol <=> CMP + Phosphatidylglycerophosphate dihexadecanoyl  (cytosol)
   Genes: peg.1943

297. phosphatidylglycerol phosphate phosphatase (n-C16:0) (rxn09104), EC 3.1.3.27
   H2O + Phosphatidylglycerophosphate dihexadecanoyl => Phosphate + H+ + Phosphatidylglycerol dihexadecanoyl  (cytosol)
   Genes: peg.685

298. glycerol-3-phosphate acyltransferase (C14:1) (rxn08548), EC 2.3.1.15
   Glycerol-3-phosphate + Tetradecenoyl-ACP => ACP + 1-tetradec-7-enoyl-sn-glycerol 3-phosphate  (cytosol)
   Genes: (peg.2947) or (peg.410 and peg.4910)

299. Phospholipase A2 (phosphatidate, n-C14:1) (periplasm) (rxn09146), EC 3.1.1.4
   H2O + 1,2-ditetradec-7-enoyl-sn-glycerol 3-phosphate <=> H+ + tetradecenoate + 1-tetradec-7-enoyl-sn-glycerol 3-phosphate  (cytosol)
   Genes: (peg.3868) or (peg.4948)

300. Phospholipase A1 (phosphatidate, n-C14:1) (periplasm) (rxn09125), EC 3.1.1.32
   H2O + 1,2-ditetradec-7-enoyl-sn-glycerol 3-phosphate <=> H+ + tetradecenoate + 2-tetradec-7-enoyl-sn-glycerol 3-phosphate  (cytosol)
   Genes: (peg.3868) or (peg.4948)

301. Phospholipase A1 (phosphatidylethanolamine, n-C14:1) (periplasm) (rxn09132), EC 3.1.1.32
   H2O + phosphatidylethanolamine ditetradec-7-enoyl <=> H+ + tetradecenoate + 2-Acyl-sn-glycero-3-phosphoethanolamine tetradec-7-enoyl  (cytosol)
   Genes: (peg.3868) or (peg.4948)

302. Lysophospholipase L2 (2-acylglycerophosphoglycerol, n-C14:1) (rxn08847), EC 3.1.1.5
   H2O + 2-Acyl-sn-glycero-3-phosphoglycerol tetradec-7-enoyl <=> H+ + Glycerophosphoglycerol + tetradecenoate  (cytosol)
   Genes: peg.2974

303. Lysophospholipase L2 (2-acylglycerophosphoglycerol, n-C16:1) (rxn08849), EC 3.1.1.5
   H2O + 2-Acyl-sn-glycero-3-phosphoglycerol hexadec-9-enoyl <=> H+ + Glycerophosphoglycerol + hexadecenoate  (cytosol)
   Genes: peg.2974

304. Lysophospholipase L1 (2-acylglycerophosphoglycerol, n-C14:1) (periplasm) (rxn08812), EC 3.1.1.5
   H2O + 1-Acyl-sn-glycero-3-phosphoglycerol tetradec-7-enoyl <=> H+ + Glycerophosphoglycerol + tetradecenoate  (cytosol)
   Genes: peg.2974

305. Lysophospholipase L1 (2-acylglycerophosphoglycerol, n-C18:0) (periplasm) (rxn08815), EC 3.1.1.5
   H2O + 1-Acyl-sn-glycero-3-phosphoglycerol octadecanoyl <=> H+ + ocdca + Glycerophosphoglycerol  (cytosol)
   Genes: peg.2974

306. Lysophospholipase L2 (2-acylglycerophosphoethanolamine, n-C18:0) (rxn08843), EC 3.1.1.5
   H2O + 2-Acyl-sn-glycero-3-phosphoethanolamine (n-C18:0) <=> H+ + Glycerophosphoethanolamine + ocdca  (cytosol)
   Genes: peg.2974

307. Lysophospholipase L1 (2-acylglycerophosphoethanolamine, n-C14:0) (periplasm) (rxn08804), EC 3.1.1.5
   H2O + 1-Acyl-sn-glycero-3-phosphoethanolamine tetradecanoyl <=> H+ + Glycerophosphoethanolamine + Myristic acid  (cytosol)
   Genes: peg.2974

308. Lysophospholipase L2 (2-acylglycerophosphoethanolamine, n-C14:0) (rxn08839), EC 3.1.1.5
   H2O + 2-Acyl-sn-glycero-3-phosphoethanolamine tetradecanoyl <=> H+ + Glycerophosphoethanolamine + Myristic acid  (cytosol)
   Genes: peg.2974

309. Lysophospholipase L2 (2-acylglycerophosphoethanolamine, n-C12:0) (rxn08838), EC 3.1.1.5
   H2O + 2-Acyl-sn-glycero-3-phosphoethanolamine dodecanoyl <=> H+ + Glycerophosphoethanolamine + ddca  (cytosol)
   Genes: peg.2974

310. Phospholipase A2 (phosphatidylglycerol, n-C12:0) (periplasm) (rxn09158), EC 3.1.1.4
   H2O + Phosphatidylglycerol didodecanoyl <=> H+ + ddca + 1-Acyl-sn-glycero-3-phosphoglycerol dodecanoyl  (cytosol)
   Genes: (peg.3868) or (peg.4948)

311. Phospholipase A2 (phosphatidate, n-C12:0) (periplasm) (rxn09144), EC 3.1.1.4
   H2O + 1,2-didodecanoyl-sn-glycerol 3-phosphate <=> H+ + ddca + 1-dodecanoyl-sn-glycerol 3-phosphate  (cytosol)
   Genes: (peg.3868) or (peg.4948)

312. 1-tetradecanoyl-sn-glycerol 3-phosphate O-acyltransferase (n-C12:0) (rxn08083), EC 2.3.1.51
   Dodecanoyl-ACP + 1-dodecanoyl-sn-glycerol 3-phosphate => ACP + 1,2-didodecanoyl-sn-glycerol 3-phosphate  (cytosol)
   Genes: peg.2657

313. diacylglycerol kinase (n-C12:0) (rxn08294), EC 2.7.1.107
   ATP + 1,2-Diacyl-sn-glycerol didodecanoyl <=> ADP + 1,2-didodecanoyl-sn-glycerol 3-phosphate  (cytosol)
   Genes: (peg.195) or (peg.4359)

314. CDP-diacylglycerol synthetase (n-C12:0) (rxn08306), EC 2.7.7.41
   CTP + 1,2-didodecanoyl-sn-glycerol 3-phosphate <=> PPi + CDP-1,2-didodecanoylglycerol  (cytosol)
   Genes: peg.2313

315. Phosphatidylserine syntase (n-C12:0) (rxn09205), EC 2.7.8.8
   L-Serine + CDP-1,2-didodecanoylglycerol => CMP + H+ + phosphatidylserine didodecanoyl  (cytosol)
   Genes: peg.2934

316. Phosphatidylserine decarboxylase (n-C12:0) (rxn09197), EC 4.1.1.65
   2 H+ + phosphatidylserine didodecanoyl <=> CO2 + phosphatidylethanolamine didodecanoyl  (cytosol)
   Genes: peg.2825

317. Phospholipase A1 (phosphatidate, n-C14:0) (periplasm) (rxn09124), EC 3.1.1.32
   H2O + 1,2-ditetradecanoyl-sn-glycerol 3-phosphate <=> H+ + Myristic acid + 2-tetradecanoyl-sn-glycerol 3-phosphate  (cytosol)
   Genes: (peg.3868) or (peg.4948)

318. Phospholipase A1 (phosphatidylethanolamine, n-C14:0) (periplasm) (rxn09131), EC 3.1.1.32
   H2O + phosphatidylethanolamine ditetradecanoyl <=> H+ + Myristic acid + 2-Acyl-sn-glycero-3-phosphoethanolamine tetradecanoyl  (cytosol)
   Genes: (peg.3868) or (peg.4948)

319. Phospholipase A1 (phosphatidylglycerol, n-C14:0) (periplasm) (rxn09138), EC 3.1.1.32
   H2O + Phosphatidylglycerol ditetradecanoyl <=> H+ + Myristic acid + 2-Acyl-sn-glycero-3-phosphoglycerol tetradecanoyl  (cytosol)
   Genes: (peg.3868) or (peg.4948)

320. Lysophospholipase L1 (2-acylglycerophosphotidate, n-C14:0) (periplasm) (rxn08797), EC 3.1.1.5
   H2O + 1-tetradecanoyl-sn-glycerol 3-phosphate <=> H+ + Glycerol-3-phosphate + Myristic acid  (cytosol)
   Genes: peg.2974

321. glycerol-3-phosphate acyltransferase (C12:0) (rxn08546), EC 2.3.1.15
   Glycerol-3-phosphate + Dodecanoyl-ACP => ACP + 1-dodecanoyl-sn-glycerol 3-phosphate  (cytosol)
   Genes: (peg.2947) or (peg.410 and peg.4910)

322. Phosphatidylglycerol synthase (n-C16:1) (rxn09112), EC 2.7.8.5
   Glycerol-3-phosphate + CDP-1,2-dihexadec-9-enoylglycerol <=> CMP + Phosphatidylglycerophosphate dihexadec-9-enoyl  (cytosol)
   Genes: peg.1943

323. phosphatidylglycerol phosphate phosphatase (n-C16:1) (rxn09105), EC 3.1.3.27
   H2O + Phosphatidylglycerophosphate dihexadec-9-enoyl => Phosphate + H+ + Phosphatidylglycerol dihexadec-9-enoyl  (cytosol)
   Genes: peg.685

324. Phospholipase A1 (phosphatidylglycerol, n-C16:1) (periplasm) (rxn09141), EC 3.1.1.32
   H2O + Phosphatidylglycerol dihexadec-9-enoyl <=> H+ + hexadecenoate + 2-Acyl-sn-glycero-3-phosphoglycerol hexadec-9-enoyl  (cytosol)
   Genes: (peg.3868) or (peg.4948)

325. Phospholipase A1 (phosphatidylethanolamine, n-C16:1) (periplasm) (rxn09134), EC 3.1.1.32
   H2O + phosphatidylethanolamine dihexadec-9enoyl <=> H+ + hexadecenoate + 2-Acyl-sn-glycero-3-phosphoethanolamine hexadec-9-enoyl  (cytosol)
   Genes: (peg.3868) or (peg.4948)

326. Phospholipase A1 (phosphatidate, n-C16:1) (periplasm) (rxn09127), EC 3.1.1.32
   H2O + 1,2-dihexadec-9-enoyl-sn-glycerol 3-phosphate <=> H+ + hexadecenoate + 2-hexadec-9-enoyl-sn-glycerol 3-phosphate  (cytosol)
   Genes: (peg.3868) or (peg.4948)

327. Lysophospholipase L2 (2-acylglycerophosphotidate, n-C16:1) (rxn08821), EC 3.1.1.5
   H2O + 2-hexadec-9-enoyl-sn-glycerol 3-phosphate <=> H+ + Glycerol-3-phosphate + hexadecenoate  (cytosol)
   Genes: peg.2974

328. Lysophospholipase L2 (2-acylglycerophosphotidate, n-C14:1) (rxn08819), EC 3.1.1.5
   H2O + 2-tetradec-7-enoyl-sn-glycerol 3-phosphate <=> H+ + Glycerol-3-phosphate + tetradecenoate  (cytosol)
   Genes: peg.2974

329. glycerol-3-phosphate acyltransferase (C18:0) (rxn08551), EC 2.3.1.15
   Glycerol-3-phosphate + Octadecanoyl-ACP => ACP + 1-octadecanoyl-sn-glycerol 3-phosphate  (cytosol)
   Genes: (peg.2947) or (peg.410 and peg.4910)

330. 1-octadecanoyl-sn-glycerol 3-phosphate O-acyltransferase (n-C18:0) (rxn08088), EC 2.3.1.51
   Octadecanoyl-ACP + 1-octadecanoyl-sn-glycerol 3-phosphate => ACP + 1,2-dioctadecanoyl-sn-glycerol 3-phosphate  (cytosol)
   Genes: peg.2657

331. diacylglycerol kinase (n-C18:0) (rxn08299), EC 2.7.1.107
   ATP + 1,2-Diacyl-sn-glycerol dioctadecanoyl <=> ADP + 1,2-dioctadecanoyl-sn-glycerol 3-phosphate  (cytosol)
   Genes: (peg.195) or (peg.4359)

332. glycerol-3-phosphate transport in via proton symport (rxn05578)
   H+ [extracellular] + Glycerol-3-phosphate [extracellular] <=> H+ [cytosol] + Glycerol-3-phosphate [cytosol]
   Genes: peg.4959

333. Phosphatidylglycerol synthase (n-C18:1) (rxn09114), EC 2.7.8.5
   Glycerol-3-phosphate + CDP-1,2-dioctadec-11-enoylglycerol <=> CMP + Phosphatidylglycerophosphate dioctadec-11-enoyl  (cytosol)
   Genes: peg.1943

334. phosphatidylglycerol phosphate phosphatase (n-C18:1) (rxn09107), EC 3.1.3.27
   H2O + Phosphatidylglycerophosphate dioctadec-11-enoyl => Phosphate + H+ + Phosphatidylglycerol dioctadec-11-enoyl  (cytosol)
   Genes: peg.685

335. Phospholipase A2 (phosphatidylglycerol, n-C18:1) (periplasm) (rxn09164), EC 3.1.1.4
   H2O + Phosphatidylglycerol dioctadec-11-enoyl <=> H+ + octadecenoate + 1-Acyl-sn-glycero-3-phosphoglycerol octadec-11-enoyl  (cytosol)
   Genes: (peg.3868) or (peg.4948)

336. Phospholipase A2 (phosphatidate, n-C18:1) (periplasm) (rxn09150), EC 3.1.1.4
   H2O + 1,2-dioctadec-11-enoyl-sn-glycerol 3-phosphate <=> H+ + octadecenoate + 1-octadec-11-enoyl-sn-glycerol 3-phosphate  (cytosol)
   Genes: (peg.3868) or (peg.4948)

337. Phospholipase A2 (phosphatidylethanolamine, n-C18:1) (periplasm) (rxn09157), EC 3.1.1.4
   H2O + phosphatidylethanolamine dioctadec-11-enoyl <=> H+ + L-2-Lysophosphatidylethanolamine + octadecenoate  (cytosol)
   Genes: (peg.3868) or (peg.4948)